M_tuberculosis_iNJ661m (ankueken/network_reduction_by_balanced_complexes): Nucleotide Salvage Pathway
Organism: an organism or community that the file does not name
96 reactions.
The model file names no subsystems; reactions are grouped by the subsystem or pathway that their identifiers have in BiGG, VMH, KEGG or MetaCyc, so a group may be only a fragment of its pathway.

1. Adenylate kinase (ADK1_f), EC 2.7.4.3
   AMP C10H12N5O7P + ATP C10H12N5O13P3 -> 2 ADP C10H12N5O10P2  (cytosol)

2. Adentylate kinase (GTP) (ADK3_f), EC 2.7.4.10, 2.7.4.4
   AMP C10H12N5O7P + GTP C10H12N5O14P3 -> ADP C10H12N5O10P2 + GDP C10H12N5O11P2  (cytosol)

3. Adenylate cyclase (ADNCYC), EC 4.6.1.1
   ATP C10H12N5O13P3 -> CAMP C10H11N5O6P + Diphosphate  (cytosol)

4. 3',5'-cyclic-nucleotide phosphodiesterase (PDE1), EC 3.1.4.17, 3.1.4.53
   CAMP C10H11N5O6P + H2O -> AMP C10H12N5O7P + H+  (cytosol)

5. GTP diphosphohydrolase (GTPH1), EC 3.6.1.5
   GTP C10H12N5O14P3 + 2 H2O -> GMP C10H12N5O8P + 2 H+ + 2 Phosphate  (cytosol)

6. Guanylate kinase (GMP:ATP) (GK1_f), EC 2.7.4.8
   ATP C10H12N5O13P3 + GMP C10H12N5O8P -> ADP C10H12N5O10P2 + GDP C10H12N5O11P2  (cytosol)

7. 5'-nucleotidase (GMP) (NTD9), EC 3.1.3.5
   GMP C10H12N5O8P + H2O -> Guanosine + Phosphate  (cytosol)

8. Guanosine kinase (GSNK), EC 2.7.1.73
   ATP C10H12N5O13P3 + Guanosine -> ADP C10H12N5O10P2 + GMP C10H12N5O8P + H+  (cytosol)

9. Purine-nucleoside phosphorylase (Guanosine) (PUNP3_f), EC 2.4.2.1, 2.4.2.15
   Guanosine + Phosphate -> Guanine + Alpha-D-Ribose 1-phosphate  (cytosol)

10. Guanine deaminase (GUAD), EC 3.5.4.3
   Guanine + H2O + H+ -> Ammonium + Xanthine  (cytosol)

11. Xanthine phosphoribosyltransferase (XPPT), EC 2.4.2.22, 2.4.2.8
   5-Phospho-alpha-D-ribose 1-diphosphate + Xanthine -> Diphosphate + Xanthosine 5'-phosphate  (cytosol)

12. 5'-nucleotidase (XMP) (NTD10), EC 3.1.3.5
   H2O + Xanthosine 5'-phosphate -> Phosphate + Xanthosine  (cytosol)

13. Purine-nucleoside phosphorylase (Xanthosine) (PUNP7_f), EC 2.4.2.-, 2.4.2.1
   Phosphate + Xanthosine -> Alpha-D-Ribose 1-phosphate + Xanthine  (cytosol)

14. Purine-nucleoside phosphorylase (Adenosine) (PUNP1_b), EC 2.4.2.1
   Adenine + Alpha-D-Ribose 1-phosphate -> Adenosine + Phosphate  (cytosol)

15. Adenosine deaminase (ADA), EC 3.5.4.4
   Adenosine + H2O + H+ -> Inosine + Ammonium  (cytosol)

16. Inosine hydrolase (INSH), EC 3.2.2.1, 3.2.2.2, 3.2.2.8
   H2O + Inosine -> Hypoxanthine + D-Ribose  (cytosol)

17. Hypoxanthine phosphoribosyltransferase (Hypoxanthine) (HXPRT), EC 2.4.2.8
   Hypoxanthine + 5-Phospho-alpha-D-ribose 1-diphosphate -> IMP C10H11N4O8P + Diphosphate  (cytosol)

18. 5'-nucleotidase (IMP) (NTD11), EC 3.1.3.5, 3.1.3.99
   H2O + IMP C10H11N4O8P -> Inosine + Phosphate  (cytosol)

19. Insosine kinase (INSK), EC 2.7.1.73
   ATP C10H12N5O13P3 + Inosine -> ADP C10H12N5O10P2 + H+ + IMP C10H11N4O8P  (cytosol)

20. Purine-nucleoside phosphorylase (Inosine) (PUNP5_f), EC 2.4.2.1, 2.4.2.15
   Inosine + Phosphate -> Hypoxanthine + Alpha-D-Ribose 1-phosphate  (cytosol)

21. Purine-nucleoside phosphorylase (Inosine) (PUNP5_b), EC 2.4.2.1, 2.4.2.15
   Hypoxanthine + Alpha-D-Ribose 1-phosphate -> Inosine + Phosphate  (cytosol)

22. Purine-nucleoside phosphorylase (Deoxyinosine) (PUNP6_b), EC 2.4.2.1, 2.4.2.4
   2-Deoxy-D-ribose 1-phosphate + Hypoxanthine -> Deoxyinosine + Phosphate  (cytosol)

23. Purine-nucleoside phosphorylase (Deoxyinosine) (PUNP6_f), EC 2.4.2.1, 2.4.2.4
   Deoxyinosine + Phosphate -> 2-Deoxy-D-ribose 1-phosphate + Hypoxanthine  (cytosol)

24. Purine-nucleoside phosphorylase (Deoxyadenosine) (PUNP2_b), EC 2.4.2.1
   2-Deoxy-D-ribose 1-phosphate + Adenine -> Deoxyadenosine + Phosphate  (cytosol)

25. Deoxyadenosine deaminase (DADA), EC 3.5.4.4
   Deoxyadenosine + H2O + H+ -> Deoxyinosine + Ammonium  (cytosol)

26. Purine-nucleoside phosphorylase (Deoxyadenosine) (PUNP2_f), EC 2.4.2.1
   Deoxyadenosine + Phosphate -> 2-Deoxy-D-ribose 1-phosphate + Adenine  (cytosol)

27. Adenine phosphoribosyltransferase (ADPT), EC 2.4.2.7, 2.4.2.8
   Adenine + 5-Phospho-alpha-D-ribose 1-diphosphate -> AMP C10H12N5O7P + Diphosphate  (cytosol)

28. Purine-nucleoside phosphorylase (Guanosine) (PUNP3_b), EC 2.4.2.1, 2.4.2.15
   Guanine + Alpha-D-Ribose 1-phosphate -> Guanosine + Phosphate  (cytosol)

29. Purine-nucleoside phosphorylase (Xanthosine) (PUNP7_b), EC 2.4.2.-, 2.4.2.1
   Alpha-D-Ribose 1-phosphate + Xanthine -> Phosphate + Xanthosine  (cytosol)

30. Adenosine kinase (ADNK1), EC 2.7.1.20, 2.7.1.74
   Adenosine + ATP C10H12N5O13P3 -> ADP C10H12N5O10P2 + AMP C10H12N5O7P + H+  (cytosol)

31. Purine-nucleoside phosphorylase (Adenosine) (PUNP1_f), EC 2.4.2.1
   Adenosine + Phosphate -> Adenine + Alpha-D-Ribose 1-phosphate  (cytosol)

32. Guanine phosphoribosyltransferase (GUAPRT), EC 2.4.2.22, 2.4.2.7, 2.4.2.8
   Guanine + 5-Phospho-alpha-D-ribose 1-diphosphate -> GMP C10H12N5O8P + Diphosphate  (cytosol)

33. Guanylate cyclase (GUACYC), EC 4.6.1.1, 4.6.1.2
   GTP C10H12N5O14P3 -> 3',5'-Cyclic GMP + Diphosphate  (cytosol)

34. 3',5'-cyclic-nucleotide phosphodiesterase (PDE4), EC 3.1.4.17, 3.1.4.35
   3',5'-Cyclic GMP + H2O -> GMP C10H12N5O8P + H+  (cytosol)

35. Nucleoside-diphosphate kinase (ATP:GDP) (NDPK1_f), EC 2.7.4.6
   ATP C10H12N5O13P3 + GDP C10H12N5O11P2 -> ADP C10H12N5O10P2 + GTP C10H12N5O14P3  (cytosol)

36. 5'-nucleotidase (AMP) (NTD7), EC 3.1.3.5
   AMP C10H12N5O7P + H2O -> Adenosine + Phosphate  (cytosol)

37. Nucleoside triphosphate pyrophosphorylase (gtp) (NTPP2), EC 3.6.1.-, 3.6.1.8, 3.6.1.9
   GTP C10H12N5O14P3 + H2O -> GMP C10H12N5O8P + H+ + Diphosphate  (cytosol)

38. Nucleoside triphosphate tripolyhydrolase (NTPTP2)
   GTP C10H12N5O14P3 + H2O -> Guanosine + Inorganic triphosphate  (cytosol)

39. Ribonucleoside-diphosphate reductase (ADP) (RNDR1), EC 1.17.4.1
   ADP C10H12N5O10P2 + Reduced thioredoxin -> DADP C10H12N5O9P2 + H2O + Oxidized thioredoxin  (cytosol)

40. Nucleoside-diphosphate kinase (ATP:dADP) (NDPK8_f), EC 2.7.4.6
   ATP C10H12N5O13P3 + DADP C10H12N5O9P2 -> ADP C10H12N5O10P2 + DATP C10H12N5O12P3  (cytosol)

41. Nucleoside triphosphate pyrophosphorylase (datp) (NTPP5), EC 3.6.1.19, 3.6.1.9
   DATP C10H12N5O12P3 + H2O -> DAMP C10H12N5O6P + H+ + Diphosphate  (cytosol)

42. Deoxyadenylate kinase (DADK_f), EC 2.7.4.11, 2.7.4.13, 2.7.4.3
   ATP C10H12N5O13P3 + DAMP C10H12N5O6P -> ADP C10H12N5O10P2 + DADP C10H12N5O9P2  (cytosol)

43. Deoxyadenylate kinase (DADK_b), EC 2.7.4.11, 2.7.4.13, 2.7.4.3
   ADP C10H12N5O10P2 + DADP C10H12N5O9P2 -> ATP C10H12N5O13P3 + DAMP C10H12N5O6P  (cytosol)

44. Nucleoside-diphosphate kinase (ATP:dADP) (NDPK8_b), EC 2.7.4.6
   ADP C10H12N5O10P2 + DATP C10H12N5O12P3 -> ATP C10H12N5O13P3 + DADP C10H12N5O9P2  (cytosol)

45. Ribonucleoside-diphosphate reductase (GDP) (RNDR2), EC 1.17.4.1
   GDP C10H12N5O11P2 + Reduced thioredoxin -> DGDP C10H12N5O10P2 + H2O + Oxidized thioredoxin  (cytosol)

46. Nucleoside-diphosphate kinase (ATP:dGDP) (NDPK5_f), EC 2.7.4.6
   ATP C10H12N5O13P3 + DGDP C10H12N5O10P2 -> ADP C10H12N5O10P2 + DGTP C10H12N5O13P3  (cytosol)

47. Nucleoside-diphosphate kinase (ATP:dGDP) (NDPK5_b), EC 2.7.4.6
   ADP C10H12N5O10P2 + DGTP C10H12N5O13P3 -> ATP C10H12N5O13P3 + DGDP C10H12N5O10P2  (cytosol)

48. Deoxyguanylate kinase (dGMP:ATP) (DGK1_b), EC 2.7.4.12, 2.7.4.13, 2.7.4.8
   ADP C10H12N5O10P2 + DGDP C10H12N5O10P2 -> ATP C10H12N5O13P3 + DGMP C10H12N5O7P  (cytosol)

49. Deoxyguanylate kinase (dGMP:ATP) (DGK1_f), EC 2.7.4.12, 2.7.4.13, 2.7.4.8
   ATP C10H12N5O13P3 + DGMP C10H12N5O7P -> ADP C10H12N5O10P2 + DGDP C10H12N5O10P2  (cytosol)

50. Adenylate kinase (ADK1_b), EC 2.7.4.3
   2 ADP C10H12N5O10P2 -> AMP C10H12N5O7P + ATP C10H12N5O13P3  (cytosol)

51. Adentylate kinase (GTP) (ADK3_b), EC 2.7.4.10, 2.7.4.4
   ADP C10H12N5O10P2 + GDP C10H12N5O11P2 -> AMP C10H12N5O7P + GTP C10H12N5O14P3  (cytosol)

52. Guanylate kinase (GMP:ATP) (GK1_b), EC 2.7.4.8
   ADP C10H12N5O10P2 + GDP C10H12N5O11P2 -> ATP C10H12N5O13P3 + GMP C10H12N5O8P  (cytosol)

53. Nucleoside-diphosphate kinase (ATP:GDP) (NDPK1_b), EC 2.7.4.6
   ADP C10H12N5O10P2 + GTP C10H12N5O14P3 -> ATP C10H12N5O13P3 + GDP C10H12N5O11P2  (cytosol)

54. Adentylate kinase (ITP) (ADK4_f)
   AMP C10H12N5O7P + ITP C10H11N4O14P3 -> ADP C10H12N5O10P2 + IDP C10H11N4O11P2  (cytosol)

55. Adentylate kinase (ITP) (ADK4_b)
   ADP C10H12N5O10P2 + IDP C10H11N4O11P2 -> AMP C10H12N5O7P + ITP C10H11N4O14P3  (cytosol)

56. Cytidine deaminase (CYTD), EC 3.5.4.5
   Cytidine + H2O + H+ -> Ammonium + Uridine  (cytosol)

57. Uridine kinase (GTP:Uridine) (URIK2), EC 2.7.1.48
   GTP C10H12N5O14P3 + Uridine -> GDP C10H12N5O11P2 + H+ + UMP C9H11N2O9P  (cytosol)

58. 5'-nucleotidase (UMP) (NTD2), EC 3.1.3.5
   H2O + UMP C9H11N2O9P -> Phosphate + Uridine  (cytosol)

59. UMP kinase (UMPK_f), EC 2.7.4.14, 2.7.4.22, 2.7.4.4
   ATP C10H12N5O13P3 + UMP C9H11N2O9P -> ADP C10H12N5O10P2 + UDP C9H11N2O12P2  (cytosol)

60. Nucleoside-diphosphate kinase (ATP:UDP) (NDPK2_f), EC 2.7.4.6
   ATP C10H12N5O13P3 + UDP C9H11N2O12P2 -> ADP C10H12N5O10P2 + UTP C9H11N2O15P3  (cytosol)

61. Nucleoside triphosphate pyrophosphorylase (utp) (NTPP8), EC 3.6.1.8, 3.6.1.9
   H2O + UTP C9H11N2O15P3 -> H+ + Diphosphate + UMP C9H11N2O9P  (cytosol)

62. Ribonucleoside triphosphate reductase  UTP (RNTR4), EC 1.17.4.2
   Reduced thioredoxin + UTP C9H11N2O15P3 -> DUTP C9H11N2O14P3 + H2O + Oxidized thioredoxin  (cytosol)

63. DUTP diphosphatase (DUTPDP), EC 3.6.1.-, 3.6.1.23, 3.6.1.9
   DUTP C9H11N2O14P3 + H2O -> DUMP C9H11N2O8P + H+ + Diphosphate  (cytosol)

64. 5'-nucleotidase (dUMP) (NTD1), EC 3.1.3.5, 3.1.3.89
   DUMP C9H11N2O8P + H2O -> Deoxyuridine + Phosphate  (cytosol)

65. Deoxyuridine kinase (ATP:Deoxyuridine) (DURIK1), EC 2.7.1.145, 2.7.1.21
   ATP C10H12N5O13P3 + Deoxyuridine -> ADP C10H12N5O10P2 + DUMP C9H11N2O8P + H+  (cytosol)

66. Thymidylate synthase (TMDS), EC 2.1.1.45
   DUMP C9H11N2O8P + 5,10-Methylenetetrahydrofolate -> 7,8-Dihydrofolate + DTMP C10H13N2O8P  (cytosol)

67. DTMP kinase (DTMPK_f), EC 2.7.4.12, 2.7.4.13, 2.7.4.9
   ATP C10H12N5O13P3 + DTMP C10H13N2O8P -> ADP C10H12N5O10P2 + DTDP C10H13N2O11P2  (cytosol)

68. Nucleoside-diphosphate kinase (ATP:dTDP) (NDPK4_f), EC 2.7.4.6
   ATP C10H12N5O13P3 + DTDP C10H13N2O11P2 -> ADP C10H12N5O10P2 + DTTP C10H13N2O14P3  (cytosol)

69. Nucleoside triphosphate pyrophosphorylase (dttp) (NTPP7), EC 3.6.1.19, 3.6.1.9
   DTTP C10H13N2O14P3 + H2O -> DTMP C10H13N2O8P + H+ + Diphosphate  (cytosol)

70. 5'-nucleotidase (dTMP) (NTD5), EC 3.1.3.35, 3.1.3.5, 3.1.3.89
   DTMP C10H13N2O8P + H2O -> Phosphate + Thymidine C10H14N2O5  (cytosol)

71. Thymidine kinase (ATP:thymidine) (TMDK1), EC 2.7.1.145, 2.7.1.21
   ATP C10H12N5O13P3 + Thymidine C10H14N2O5 -> ADP C10H12N5O10P2 + DTMP C10H13N2O8P + H+  (cytosol)

72. Nucleoside-diphosphate kinase (ATP:dTDP) (NDPK4_b), EC 2.7.4.6
   ADP C10H12N5O10P2 + DTTP C10H13N2O14P3 -> ATP C10H12N5O13P3 + DTDP C10H13N2O11P2  (cytosol)

73. DTMP kinase (DTMPK_b), EC 2.7.4.12, 2.7.4.13, 2.7.4.9
   ADP C10H12N5O10P2 + DTDP C10H13N2O11P2 -> ATP C10H12N5O13P3 + DTMP C10H13N2O8P  (cytosol)

74. Uridylate kinase (dUMP) (URIDK2r_f), EC 2.7.4.13, 2.7.4.4, 2.7.4.9
   ATP C10H12N5O13P3 + DUMP C9H11N2O8P -> ADP C10H12N5O10P2 + DUDP C9H11N2O11P2  (cytosol)

75. Nucleoside-diphosphate kinase (ATP:dUDP) (NDPK6_f), EC 2.7.4.6
   ATP C10H12N5O13P3 + DUDP C9H11N2O11P2 -> ADP C10H12N5O10P2 + DUTP C9H11N2O14P3  (cytosol)

76. Nucleoside-diphosphate kinase (ATP:dUDP) (NDPK6_b), EC 2.7.4.6
   ADP C10H12N5O10P2 + DUTP C9H11N2O14P3 -> ATP C10H12N5O13P3 + DUDP C9H11N2O11P2  (cytosol)

77. Uridylate kinase (dUMP) (URIDK2r_b), EC 2.7.4.13, 2.7.4.4, 2.7.4.9
   ADP C10H12N5O10P2 + DUDP C9H11N2O11P2 -> ATP C10H12N5O13P3 + DUMP C9H11N2O8P  (cytosol)

78. Nucleoside-diphosphate kinase (ATP:UDP) (NDPK2_b), EC 2.7.4.6
   ADP C10H12N5O10P2 + UTP C9H11N2O15P3 -> ATP C10H12N5O13P3 + UDP C9H11N2O12P2  (cytosol)

79. Ribonucleoside-diphosphate reductase (UDP) (RNDR4), EC 1.17.4.1
   Reduced thioredoxin + UDP C9H11N2O12P2 -> DUDP C9H11N2O11P2 + H2O + Oxidized thioredoxin  (cytosol)

80. UMP kinase (UMPK_b), EC 2.7.4.14, 2.7.4.22, 2.7.4.4
   ADP C10H12N5O10P2 + UDP C9H11N2O12P2 -> ATP C10H12N5O13P3 + UMP C9H11N2O9P  (cytosol)

81. Cytidine kinase (GTP) (CYTDK2), EC 2.7.1.213, 2.7.1.48
   Cytidine + GTP C10H12N5O14P3 -> CMP C9H12N3O8P + GDP C10H12N5O11P2 + H+  (cytosol)

82. Cytidylate kinase (CMP) (CYTK1_f), EC 2.7.4.14, 2.7.4.25
   ATP C10H12N5O13P3 + CMP C9H12N3O8P -> ADP C10H12N5O10P2 + CDP C9H12N3O11P2  (cytosol)

83. Nucleoside-diphosphate kinase (ATP:CDP) (NDPK3_f), EC 2.7.4.6
   ATP C10H12N5O13P3 + CDP C9H12N3O11P2 -> ADP C10H12N5O10P2 + CTP C9H12N3O14P3  (cytosol)

84. Nucleoside triphosphate pyrophosphorylase (ctp) (NTPP4), EC 3.6.1.65, 3.6.1.8, 3.6.1.9
   CTP C9H12N3O14P3 + H2O -> CMP C9H12N3O8P + H+ + Diphosphate  (cytosol)

85. 5'-nucleotidase (CMP) (NTD4), EC 3.1.3.5, 3.1.3.91
   CMP C9H12N3O8P + H2O -> Cytidine + Phosphate  (cytosol)

86. Nucleoside-diphosphate kinase (ATP:CDP) (NDPK3_b), EC 2.7.4.6
   ADP C10H12N5O10P2 + CTP C9H12N3O14P3 -> ATP C10H12N5O13P3 + CDP C9H12N3O11P2  (cytosol)

87. Ribonucleoside-diphosphate reductase (CDP) (RNDR3), EC 1.17.4.1
   CDP C9H12N3O11P2 + Reduced thioredoxin -> DCDP C9H12N3O10P2 + H2O + Oxidized thioredoxin  (cytosol)

88. Nucleoside-diphosphate kinase (ATP:dCDP) (NDPK7_f), EC 2.7.4.6
   ATP C10H12N5O13P3 + DCDP C9H12N3O10P2 -> ADP C10H12N5O10P2 + DCTP C9H12N3O13P3  (cytosol)

89. DCTP deaminase (DCTPD), EC 3.5.4.13
   DCTP C9H12N3O13P3 + H2O + H+ -> DUTP C9H11N2O14P3 + Ammonium  (cytosol)

90. Nucleoside triphosphate pyrophosphorylase (dctp) (NTPP3), EC 3.6.1.12, 3.6.1.65, 3.6.1.9
   DCTP C9H12N3O13P3 + H2O -> DCMP C9H12N3O7P + H+ + Diphosphate  (cytosol)

91. Cytidylate kinase (dCMP) (CYTK2_f), EC 2.7.4.13, 2.7.4.14, 2.7.4.25
   ATP C10H12N5O13P3 + DCMP C9H12N3O7P -> ADP C10H12N5O10P2 + DCDP C9H12N3O10P2  (cytosol)

92. Cytidylate kinase (dCMP) (CYTK2_b), EC 2.7.4.13, 2.7.4.14, 2.7.4.25
   ADP C10H12N5O10P2 + DCDP C9H12N3O10P2 -> ATP C10H12N5O13P3 + DCMP C9H12N3O7P  (cytosol)

93. 5'-nucleotidase (dCMP) (NTD3), EC 3.1.3.5, 3.1.3.89
   DCMP C9H12N3O7P + H2O -> Deoxycytidine + Phosphate  (cytosol)

94. Deoxycytidine deaminase (DCYTD), EC 3.5.4.5
   Deoxycytidine + H2O + H+ -> Deoxyuridine + Ammonium  (cytosol)

95. Nucleoside-diphosphate kinase (ATP:dCDP) (NDPK7_b), EC 2.7.4.6
   ADP C10H12N5O10P2 + DCTP C9H12N3O13P3 -> ATP C10H12N5O13P3 + DCDP C9H12N3O10P2  (cytosol)

96. Cytidylate kinase (CMP) (CYTK1_b), EC 2.7.4.14, 2.7.4.25
   ADP C10H12N5O10P2 + CDP C9H12N3O11P2 -> ATP C10H12N5O13P3 + CMP C9H12N3O8P  (cytosol)